Butirosin and neomycin biosynthesis in Edwardsiella ictaluri (strain 93-146)
Subsystem of Path2Models BMID000000140238, a genome-scale metabolic model of Edwardsiella ictaluri (strain 93-146). It holds 3 reactions and 4 genes.
The model assigns no subsystems; reactions are grouped by the KEGG pathway of their KEGG reaction, so a group may be only a fragment of its pathway. Arrows are two-way because the pipeline did not curate directions.

reaction | equation | compartment | EC | gene rule | PMID
MNXR2720_i: ATP:D-glucose 6-phosphotransferase | H(+) + beta-D-glucose 6-phosphate(2-) + ADP ⇌ ATP + D-glucopyranose | intracellular | 2.7.1.1, 2.7.1.2 | NT01EI_1269 | -
MNXR55427_i: FMNH2:NAD+ oxidoreductase | 2 H(+) + NADH(2-) + flavin mononucleotide ⇌ FMNH2 + NAD(+) | intracellular | 1.5.1.-, 1.5.1.29, 1.5.1.39, 1.5.1.41, 1.5.1.42 | NT01EI_0151 or MetaCyc_GCMY_1040_MONOMER | -
MNXR55424_i: FMNH2:NADP+ oxidoreductase | 2 H(+) + flavin mononucleotide + NADPH ⇌ FMNH2 + NADP(+) | intracellular | 1.5.1.-, 1.5.1.29, 1.5.1.38, 1.5.1.39 | NT01EI_0151 or MetaCyc_GCMY_148_MONOMER | -

Genes: NT01EI_1269, NT01EI_0151, MetaCyc_GCMY_1040_MONOMER, MetaCyc_GCMY_148_MONOMER